Pathway: Steroid degradation - Aeromonas hydrophila subsp. hydrophila AL09-71
KEGG pathway ahr00984
Organism: Aeromonas hydrophila subsp. hydrophila AL09-71 (Prokaryotes > Bacteria > other Gammaproteobacteria > Aeromonas)
Genes are placed on KEGG's reference pathway by orthology. The organism may not use every step.
Class: Metabolism > Xenobiotics biodegradation and metabolism

[Reactions]
  3-[(3aS,4S,5R,7aS)-5-Hydroxy-7a-methyl-1-oxooctahydro-1H-inden-4-yl]-3-oxopropanoyl-CoA => Acetyl-CoA + (3aS,4S,5R,7aS)-5-Hydroxy-7a-methyl-1-oxooctahydro-1H-indene-4-carboxyl-CoA. 3-[(3aS,4S,5R,7aS)-5-Hydroxy-7a-methyl-1-oxooctahydro-1H-inden-4-yl]-3-oxopropanoyl-CoA + CoA <=> (3aS,4S,5R,7aS)-5-Hydroxy-7a-methyl-1-oxooctahydro-1H-indene-4-carboxyl-CoA + Acetyl-CoA (R13479, EC 2.3.1.16). Catalysed by acetyl-CoA acyltransferase: fadA (V428_00790), V428_12655.
  9-Carboxy-6-methyl-3,7-dioxononanoyl-CoA => Acetyl-CoA + 7-Carboxy-4-methyl-5-oxoheptanoyl-CoA. 9-Carboxy-6-methyl-3,7-dioxononanoyl-CoA + CoA <=> 7-Carboxy-4-methyl-5-oxoheptanoyl-CoA + Acetyl-CoA (R13483, EC 2.3.1.16). Catalysed by acetyl-CoA acyltransferase: fadA, V428_12655.
  3,24-Dioxocholest-4-en-26-oyl-CoA => Propanoyl-CoA + 3-Oxochol-4-en-24-oyl-CoA. 3,24-Dioxocholest-4-en-26-oyl-CoA + CoA <=> 3-Oxochol-4-en-24-oyl-CoA + Propanoyl-CoA (R13467, EC 2.3.1.16). Catalysed by acetyl-CoA acyltransferase: fadA, V428_12655.
  3,22-Dioxochol-4-en-24-oyl-CoA => Acetyl-CoA + 3-Oxopregnene-20-carboxyl-CoA. 3,22-Dioxochol-4-en-24-oyl-CoA + CoA <=> 3-Oxopregnene-20-carboxyl-CoA + Acetyl-CoA (R13471, EC 2.3.1.16). Catalysed by acetyl-CoA acyltransferase: fadA, V428_12655.
